Biosynthesis of nucleotide sugars - Chitinophaga pollutisoli
KEGG pathway cpol01250
Organism: Chitinophaga pollutisoli (Prokaryotes > Bacteria > Bacteroidota > Chitinophaga)
Projected from a reference pathway through KEGG orthologs, so not all of it need apply to this organism.
Only part of this genome's gene assignments is listed here.
Class: Pathway map

[GDP-Man biosynthesis, Fru-6P => GDP-Man (module M01000, complete in this genome)]
Step 1: D-Fructose 6-phosphate <=> D-Mannose 6-phosphate. D-Mannose 6-phosphate <=> D-Fructose 6-phosphate (R00772, EC 5.3.1.8). Catalysed by mannose-6-phosphate isomerase: manA (WJU16_25755); mannose-1-phosphate guanylyltransferase / mannose-6-phosphate isomerase: WJU16_12590.
Step 2: D-Mannose 6-phosphate <=> D-Mannose 1-phosphate (R01818, EC 5.4.2.8). Catalysed by phosphomannomutase: glmM (WJU16_19350).
Step 3: D-Mannose 1-phosphate => GDP-mannose. GTP + D-Mannose 1-phosphate <=> Diphosphate + GDP-mannose (R00885, EC 2.7.7.13). Catalysed by mannose-1-phosphate guanylyltransferase / mannose-6-phosphate isomerase: WJU16_12590.

[CMP-KDO biosynthesis, ribulose-5P => CMP-KDO (module M00063, complete in this genome)]
Step 1: D-Ribulose 5-phosphate => D-Arabinose 5-phosphate. Reaction R01530.
Step 2: D-Arabinose 5-phosphate => 3-Deoxy-D-manno-octulosonate 8-phosphate. 3-Deoxy-D-manno-octulosonate 8-phosphate + Orthophosphate <=> Phosphoenolpyruvate + D-Arabinose 5-phosphate + H2O (R03254, EC 2.5.1.55). Catalysed by 2-dehydro-3-deoxyphosphooctonate aldolase (KDO 8-P synthase): kdsA (WJU16_06830).
Step 3: 3-Deoxy-D-manno-octulosonate 8-phosphate => 3-Deoxy-D-manno-octulosonate. Reaction R03350.
Step 4: 3-Deoxy-D-manno-octulosonate => CMP-3-deoxy-D-manno-octulosonate. CTP + 3-Deoxy-D-manno-octulosonate <=> Diphosphate + CMP-3-deoxy-D-manno-octulosonate (R03351, EC 2.7.7.38). Catalysed by 3-deoxy-manno-octulosonate cytidylyltransferase (CMP-KDO synthetase): kdsB (WJU16_13275).

[UDP-MurNAc biosynthesis, Fru-6P => UDP-MurNAc (module M00995, partly present)]
Step 1: D-Fructose 6-phosphate => D-Glucosamine 6-phosphate. L-Glutamine + D-Fructose 6-phosphate <=> L-Glutamate + D-Glucosamine 6-phosphate (R00768, EC 2.6.1.16). Catalysed by glutamine---fructose-6-phosphate transaminase (isomerizing): glmS (WJU16_06970).
Step 2: D-Glucosamine 6-phosphate => alpha-D-Glucosamine 1-phosphate. Reaction R02060.
Step 3: alpha-D-Glucosamine 1-phosphate => N-Acetyl-alpha-D-glucosamine 1-phosphate. Reaction R05332.
Step 4: N-Acetyl-alpha-D-glucosamine 1-phosphate => UDP-N-acetyl-alpha-D-glucosamine. Reaction R00416.
Step 5: UDP-N-acetyl-alpha-D-glucosamine => UDP-N-acetyl-3-(1-carboxyvinyl)-D-glucosamine. Phosphoenolpyruvate + UDP-N-acetyl-alpha-D-glucosamine <=> UDP-N-acetyl-3-(1-carboxyvinyl)-D-glucosamine + Orthophosphate (R00660, EC 2.5.1.7). Catalysed by UDP-N-acetylglucosamine 1-carboxyvinyltransferase: murA (WJU16_11675).
Step 6: UDP-N-acetyl-3-(1-carboxyvinyl)-D-glucosamine => UDP-N-acetylmuramate. UDP-N-acetylmuramate + NAD+ <=> UDP-N-acetyl-3-(1-carboxyvinyl)-D-glucosamine + NADH + H+ (R03191, EC 1.3.1.98). Catalysed by UDP-N-acetylmuramate dehydrogenase: murB (WJU16_07565). Alternatively: UDP-N-acetylmuramate + NADP+ <=> UDP-N-acetyl-3-(1-carboxyvinyl)-D-glucosamine + NADPH + H+ (R03192, EC 1.3.1.98). Catalysed by UDP-N-acetylmuramate dehydrogenase: murB.

[Further reactions]
  UDP-2-acetamido-2-deoxy-alpha-D-ribo-hex-3-uluronate => UDP-2-acetamido-3-amino-2,3-dideoxy-alpha-D-glucuronate. UDP-2-acetamido-2-deoxy-alpha-D-ribo-hex-3-uluronate + L-Glutamate <=> UDP-2-acetamido-3-amino-2,3-dideoxy-alpha-D-glucuronate + 2-Oxoglutarate (R10141, EC 2.6.1.98). Catalysed by UDP-2-acetamido-2-deoxy-ribo-hexuluronate aminotransferase: WJU16_11270.
  UDP-2,3-diacetamido-2,3-dideoxy-alpha-D-glucuronate <=> UDP-2,3-diacetamido-2,3-dideoxy-alpha-D-mannuronate (R09600, EC 5.1.3.23). Catalysed by UDP-GlcNAc3NAcA epimerase: wecB (WJU16_11305).
  GDP-mannose => GDP-4-dehydro-6-deoxy-D-mannose. GDP-mannose <=> GDP-4-dehydro-6-deoxy-D-mannose + H2O (R00888, EC 4.2.1.47). Catalysed by GDPmannose 4,6-dehydratase: gmd (WJU16_11345), gmd (WJU16_12575).
  dTDP-4-oxo-6-deoxy-D-glucose <=> dTDP-4-dehydro-beta-L-rhamnose (R06514, EC 5.1.3.13). Catalysed by dTDP-4-dehydrorhamnose 3,5-epimerase: rfbC (WJU16_17830).
  alpha-D-Galactose => alpha-D-Galactose 1-phosphate. ATP + alpha-D-Galactose <=> ADP + alpha-D-Galactose 1-phosphate (R01092, EC 2.7.1.6). Catalysed by galactokinase: galK (WJU16_07485).
  UDP-N-acetyl-alpha-D-glucosamine <=> UDP-N-acetyl-D-mannosamine (R00420, EC 5.1.3.14). Catalysed by UDP-N-acetylglucosamine 2-epimerase (non-hydrolysing): wecB (WJU16_11315).
  UDP-glucose <=> UDP-alpha-D-galactose (R00291, EC 5.1.3.2). Catalysed by UDP-glucose 4-epimerase: WJU16_00190.
  D-Glucose 1-phosphate => ADP-glucose. ATP + D-Glucose 1-phosphate <=> Diphosphate + ADP-glucose (R00948, EC 2.7.7.27). Catalysed by glucose-1-phosphate adenylyltransferase: WJU16_23710.
  alpha-D-Glucose 6-phosphate <=> D-Fructose 6-phosphate (R13199, EC 5.3.1.9). Catalysed by glucose-6-phosphate isomerase: pgi (WJU16_24970).

[Modules complete in this genome]
  CMP-KDO biosynthesis, ribulose-5P => CMP-KDO (M00063)
  dTDP-L-Rha biosynthesis, Glc-1P => dTDP-L-Rha (M00793)
  UDP-ManNAc3NAcA biosynthesis, UDP-GlcNAc => UDP-ManNAc3NAcA (M01035)
  GDP-Man biosynthesis, Fru-6P => GDP-Man (M01000)
